Pathway: Salmonella infection - Salmonella enterica subsp. enterica serovar Typhimurium 138736
KEGG pathway seni05132
Organism: Salmonella enterica subsp. enterica serovar Typhimurium 138736 (Prokaryotes > Bacteria > Enterobacteria > Salmonella)
Genes are placed on KEGG's reference pathway by orthology. The organism may not use every step.
Class: Human Diseases > Infectious disease: bacterial

Interactions and regulation (reference wiring, genes placed by orthology):
  CY43_04295 [slrP] inhibits trxA by ubiquitination.
  CY43_21705 [sseK1] inhibits CY43_06570 [GAPDH].

Genes:
  sopB (CY43_05575): inositol phosphatase [K13085; EC 3.1.3.78]
  sifA (CY43_06245): effector protein SifA [K15347]
  CY43_04970: pathogenicity island 1 protein SopD2 [K23936]
  CY43_14530: effector protein PipB [K15352]
  CY43_07145: pathogenicity island 2 effector protein SseF [K15350]
  CY43_07150: pathogenicity island 2 effector protein SseG [K15351]
  CY43_08325: pathogenicity island 2 effector protein SseJ [K15349]
  CY43_12035: E3 ubiquitin--protein ligase [K15353]
  CY43_05385: pathogenicity island 2 effector protein SseI [K15354]
  CY43_24170: virulence protein SpvB [K15366]
  CY43_15060: pathogenicity island 1 effector protein SipC [K13286]
  CY43_15050: pathogenicity island 1 effector protein SipA [K13284]
  CY43_09470: type III secretion protein SopE2 [K13741]
  CY43_15030: pathogenicity island 1 effector protein StpP [K13740]
  CY43_10320: flagellin [K02406]
  CY43_14490: flagellin [K02406]
  CY43_02770: heat shock protein 90 [K04079]
  CY43_24155: virulence protein SpvD [K19557]
  CY43_05245: virulence protein [K23941]
  CY43_05560: virulence protein [K23941]
  yopJ (CY43_14965): effector protein YopJ [K08598]
  CY43_12260: deubiquitinase SseL [K18015; EC 3.4.22.-]
  CY43_24165: type III effector phosphothreonine lyase [K13450; EC 4.2.3.-]
  CY43_06570: glyceraldehyde-3-phosphate dehydrogenase [K00134; EC 1.2.1.12]
  CY43_21705: non-LEE encoded effector protein NleB [K23944]
  CY43_11510: non-LEE encoded effector protein NleB [K23945]
  CY43_04295: E3 ubiquitin--protein ligase [K23946; EC 2.3.2.27]
  trxA (CY43_20505): thioredoxin [K03671]
  CY43_15000: type III secretion system needle complex protein PrgJ [K22487]
  CY43_07155: type III secretion system needle protein SsaG [K03221]
  CY43_15005: type III secretion system needle complex protein PrgI [K03221]
  CY43_15065: pathogenicity island 1 effector protein SipB [K13285]
